Staphylococcus_aureus_subsp._aureus_N315_SEED_model (yw595/SEED): Fatty Acid Degradation
Organism: Staphylococcus aureus subsp. aureus N315
3 reactions and 3 genes.
The model file names no subsystems; reactions are grouped by the subsystem or pathway that their identifiers have in BiGG, VMH, KEGG or MetaCyc, so a group may be only a fragment of its pathway.

1. Acetyl-CoA:acetyl-CoA C-acetyltransferase, EC 2.3.1.9
   2 Acetyl-CoA <-> CoA + Acetoacetyl-CoA  (cytosol)
   Genes: peg.349or(peg.228orpeg.548)

2. (S)-3-Hydroxybutanoyl-CoA:NAD+ oxidoreductase, EC 1.1.1.35
   NAD + (S)-3-Hydroxybutyryl-CoA <-> NADH + H+ + Acetoacetyl-CoA  (cytosol)
   Genes: peg.229

3. (S)-3-Hydroxybutanoyl-CoA hydro-lyase, EC 4.2.1.17
   (S)-3-Hydroxybutyryl-CoA <-> H2O + Crotonyl-CoA  (cytosol)
   Genes: peg.229